Flavonoid, isoflavonoid, and polyphenol metabolism in Clostridium perfringens str 13
Subsystem of AGORA2 Clostridium perfringens str 13, a genome-scale metabolic model of Clostridium perfringens str 13, version 2.01. It holds 19 reactions and 12 genes.

1. UDP-glucose:1,2-diacyl-3-O-(alpha-D-glucopyranosyl)-sn-glycerol (1->2) glucosyltransferase (DAGGT)
   1,2-Diacyl-3-O-(alpha-D-glucopyranosyl)-sn-glycerol + UDPglucose <-> 1,2-Diacyl-3-O-(alpha-D-glucopyranosyl(1->2)-O-alpha-D- glucopyranosyl)sn-glycerol + proton + UDP  (cytosol)
   Genes: WP_041707660.1

2. Deoxylimonate A-ring-lactonohydrolase (DOLH)
   Deoxylimonate + Water <-> Deoxylimononic acid D-ring-lactone + proton  (cytosol)
   Genes: CPE_RS10205 or WP_011010128.1

3. Gamma-Coniceine reductase (GCNCNR)
   gamma-Coniceine + Nicotinamide adenine dinucleotide phosphate - reduced <-> Coniine + Nicotinamide adenine dinucleotide phosphate  (cytosol)
   Genes: WP_011010565.1

4. hydroxycinnamoyl-CoA:anthocyanidin 3,5-diglucoside 5-O-glucoside-6-O-hydroxycinnamoyltransferase (HCCOAHCLT)
   Caffeoyl-CoA + Pelargonidin 3,5-di-beta-D-glucoside <-> Coenzyme A + proton + Pelargonidin 3-glucoside 5-caffeoylglucoside  (cytosol)
   Genes: CPE_RS12995

5. hydroxycinnamoyl-CoA:anthocyanidin 3,5-diglucoside 5-O-glucoside-6-O-hydroxycinnamoyltransferase (HCCOAHCMLT)
   Caffeoyl-CoA + Delphinidin 3,5-diglucoside <-> Coenzyme A + Delphinidin 3-glucoside 5-caffoyl-glucoside + proton  (cytosol)
   Genes: CPE_RS12995

6. hydroxycinnamoyl-CoA:anthocyanidin 3,5-diglucoside 5-O-glucoside-6-O-hydroxycinnamoyltransferase (HCCOAHCT)
   4-coumaroyl-CoA(4-) + Pelargonidin 3,5-di-beta-D-glucoside <-> Pelargonidin 3-O-beta-D-glucoside 5-O-(6-coumaroyl-beta-D-glucoside) + Coenzyme A  (cytosol)
   Genes: CPE_RS12995

7. hydroxycinnamoyl-CoA:anthocyanidin 3,5-diglucoside 5-O-glucoside-6-O-hydroxycinnamoyltransferase (HCLCOAHCT)
   4-coumaroyl-CoA(4-) + Delphinidin 3,5-diglucoside <-> Delphinidin 3-O-beta-D-glucoside 5-O-(6-coumaroyl-beta-D-glucoside) + Coenzyme A  (cytosol)
   Genes: CPE_RS12995

8. hydroxycinnamoyl-CoA:anthocyanidin 3,5-diglucoside 5-O-glucoside-6-O-hydroxycinnamoyltransferase (HCMLCOAHCLT)
   Caffeoyl-CoA + Cyanin <-> Cyanidin 3-glucoside 5-caffeoylglucoside + Coenzyme A + proton  (cytosol)
   Genes: CPE_RS12995

9. hydroxycinnamoyl-CoA:anthocyanidin 3,5-diglucoside 5-O-glucoside-6-O-hydroxycinnamoyltransferase (HCMLCOAHCT)
   4-coumaroyl-CoA(4-) + Cyanin <-> Cyanidin 3-O-beta-D-glucoside 5-O-(6-coumaroyl-beta-D-glucoside) + Coenzyme A  (cytosol)
   Genes: CPE_RS12995

10. 4-Methylumbelliferyl-acetate acylhydrolase (MBFRLAAH)
   4-Methylumbelliferyl acetate + Water <-> Acetate + proton + Hymecromone  (cytosol)
   Genes: WP_011010529.1

11. (R)-mandelate:NAD+ 2-oxidoreductase (MNDLTOR)
   Nicotinamide adenine dinucleotide + (R)-Mandelate <-> Benzoylformate + proton + Nicotinamide adenine dinucleotide - reduced  (cytosol)
   Genes: CPE_RS09785 or WP_011010669.1

12. quercetin:oxygen 2,3-oxidoreductase (decyclizing) (QRCTNOR)
   O2 + Quercetin <-> 2-Protocatechoylphloroglucinolcarboxylate + carbon monoxide  (cytosol)
   Genes: I6G60_RS12460

13. (R)-(+)-Citronellal:NAD+ Oxidoreductase (RCTRNLOR)
   Water + Nicotinamide adenine dinucleotide + (R)-(+)-Citronellal <-> Citronellate + 2 proton + Nicotinamide adenine dinucleotide - reduced  (cytosol)
   Genes: CPE_RS09785 or WP_011010669.1

14. (S)-(-)-Citronellal:NAD+ Oxidoreductase (SCTRNLOR)
   Water + Nicotinamide adenine dinucleotide + (S)-3,7-Dimethyloct-6-enal <-> Citronellate + 2 proton + Nicotinamide adenine dinucleotide - reduced  (cytosol)
   Genes: WP_011010669.1 or CPE_RS09785

15. S-Adenosyl-L-methionine:5,7,4-trihydroxyflavone 4-O-methyltransferase (SMTHFMT)
   S-Adenosyl-L-methionine + Apigenin <-> Acacetin + S-Adenosyl-L-homocysteine + proton  (cytosol)
   Genes: CPE_RS05600

16. thiomorpholine-3-carboxylate:NADP+ 5,6-oxidoreductase (TMCOR)
   Nicotinamide adenine dinucleotide phosphate + Thiomorpholine 3-carboxylate <-> 3,4-Dehydrothiomorpholine-3-carboxylate + proton + Nicotinamide adenine dinucleotide phosphate - reduced  (cytosol)
   Genes: WP_011010112.1

17. thiomorpholine-3-carboxylate:NAD+ 5,6-oxidoreductase (TMRPNCOR)
   Nicotinamide adenine dinucleotide + Thiomorpholine 3-carboxylate <-> 3,4-Dehydrothiomorpholine-3-carboxylate + proton + Nicotinamide adenine dinucleotide - reduced  (cytosol)
   Genes: WP_011010112.1

18. violaxanthin-neoxanthin isomerase (epoxide-opening) (VXNTHNNI)
   Violaxanthin <-> Neoxanthin  (cytosol)
   Genes: I6G60_RS01070

19. violaxanthin-neoxanthin isomerase (epoxide-opening) (VXTHNNXI)
   9-cis-Neoxanthin <-> 9-cis-Violaxanthin  (cytosol)
   Genes: I6G60_RS01070

Genes: WP_041707660.1, CPE_RS10205, WP_011010128.1, WP_011010565.1, CPE_RS12995, WP_011010529.1, CPE_RS09785, WP_011010669.1, I6G60_RS12460, CPE_RS05600, WP_011010112.1, I6G60_RS01070